chlorpyrifos degradation in an organism or community that the file does not name
Subsystem of output (mishakula-group/BioEMMA_article), a genome-scale metabolic model of an organism or community that the file does not name. It holds 3 reactions and 1 gene.

1. rxn03721, EC 3.1.8.1
   H2O + DNTP <-> H+ + PNP + DETP  (cytosol)
   Genes: GJPNBCKF_03125

2. rxn03837, EC 3.1.8.1
   H2O + Paraoxon <-> H+ + PNP + Diethylphosphoric acid  (cytosol)
   Genes: GJPNBCKF_03125

3. rxn11584, EC 3.1.8.1
   H2O + Aryl dialkyl phosphate <-> H+ + Phenol + Dialkyl phosphate  (cytosol)
   Genes: GJPNBCKF_03125